Path2Models BMID000000140836: Amino sugar and nucleotide sugar metabolism
Organism: Kluyveromyces lactis (strain ATCC 8585 / CBS 2359 / DSM 70799 / NBRC 1267 / NRRL Y-1140 / WM37)
28 reactions and 24 genes.
The model assigns no subsystems; reactions are grouped by the KEGG pathway of their KEGG reaction, so a group may be only a fragment of its pathway. Arrows are two-way because the pipeline did not curate directions.

- UDP-D-glucose(2-) ⇌ UDP-alpha-D-galactose in the intracellular. UDP-glucose 4-epimerase (EC 5.1.3.2), encoded by KLLA0F08415g.
- alpha-D-galactose 1-phosphate(2-) + UDP-D-glucose(2-) ⇌ alpha-D-glucose 1-phosphate(2-) + UDP-alpha-D-galactose in the intracellular. UDP-glucose:alpha-D-galactose-1-phosphate uridylyltransferase (EC 2.7.7.12), encoded by KLLA0F08437g.
- alpha-D-glucose 6-phosphate(2-) ⇌ alpha-D-glucose 1-phosphate(2-) in the intracellular. alpha-D-Glucose 1-phosphate 1,6-phosphomutase (EC 5.4.2.10, 5.4.2.2, 5.4.2.5, 5.4.2.6, 5.4.2.8), encoded by KLLA0B12694g or KLLA0D01573g.
- H(+) + diphosphate(3-) + UDP-D-glucose(2-) ⇌ H(+) + UTP (3-) + alpha-D-glucose 1-phosphate(2-) in the intracellular. UTP:alpha-D-glucose-1-phosphate uridylyltransferase (EC 2.7.7.9), encoded by KLLA0F25652g.
- H(+) + diphosphate(3-) + UDP-N-acetyl-alpha-D-glucosamine(2-) ⇌ H(+) + UTP (3-) + N-acetyl-alpha-D-glucosamine 1-phosphate(2-) in the intracellular. UTP:N-acetyl-alpha-D-glucosamine-1-phosphate uridylyltransferase (EC 2.7.7.23), encoded by KLLA0E01673g.
- N-acetyl-D-glucosamine 6-phosphate ⇌ N-acetyl-alpha-D-glucosamine 1-phosphate(2-) in the intracellular. N-Acetyl-D-glucosamine 1-phosphate 1,6-phosphomutase (EC 5.4.2.3), encoded by KLLA0D00858g.
- H(+) + diphosphate(3-) + UDP-alpha-D-galactose ⇌ H(+) + UTP (3-) + alpha-D-galactose 1-phosphate(2-) in the intracellular. UTP:alpha-D-galactose-1-phosphate uridylyltransferase (EC 2.7.7.10), encoded by KLLA0F08437g.
- H(+) + alpha-D-galactose 1-phosphate(2-) + ADP ⇌ ATP + D-galactopyranose in the intracellular. ATP:D-galactose 1-phosphotransferase (EC 2.7.1.6), encoded by KLLA0F08393g.
- H(+) + CoA + N-acetyl-D-glucosamine 6-phosphate ⇌ acetyl-CoA(4-) + 2-ammonio-2-deoxy-D-glucopyranose 6-phosphate(1-) in the intracellular. acetyl-CoA:D-glucosamine-6-phosphate N-acetyltransferase (EC 2.3.1.4), encoded by KLLA0D07700g.
- L-glutamine zwitterion + beta-D-fructofuranose 6-phosphate(2-) ⇌ 2-ammonio-2-deoxy-D-glucopyranose 6-phosphate(1-) + L-glutamate in the intracellular. L-glutamine:D-fructose-6-phosphate isomerase (deaminating) (EC 2.6.1.16), encoded by KLLA0F13596g.
- H(+) + 2-ammonio-2-deoxy-D-glucopyranose 6-phosphate(1-) + ADP ⇌ ATP + 2-ammonio-2-deoxy-D-glucopyranose in the intracellular. ATP:D-glucosamine 6-phosphotransferase (EC 2.7.1.1, 2.7.1.59, 2.7.1.8), encoded by KLLA0C01155g or KLLA0D11352g.
- H2O + 2-ammonio-2-deoxy-D-glucopyranose 6-phosphate(1-) ⇌ NH4(+) + beta-D-fructofuranose 6-phosphate(2-) in the intracellular. D-glucosamine-6-phosphate aminohydrolase (ketol isomerizing) (EC 3.5.99.6), encoded by KLLA0F13596g.
- beta-D-fructofuranose 6-phosphate(2-) ⇌ alpha-D-glucose 6-phosphate(2-) in the intracellular. alpha-D-Glucose 6-phosphate ketol-isomerase (EC 5.3.1.9), encoded by KLLA0E23519g.
- H(+) + alpha-D-glucose 6-phosphate(2-) + ADP ⇌ ATP + alpha-D-glucose in the intracellular. ATP:alpha-D-glucose 6-phosphotransferase (EC 2.7.1.1, 2.7.1.2), encoded by KLLA0C01155g or KLLA0D11352g.
- an oligophosphate + alpha-D-glucose ⇌ an oligophosphate + alpha-D-glucose 6-phosphate(2-) in the intracellular. Polyphosphate:D-glucose 6-phosphotransferase (EC 2.7.1.63), encoded by KLLA0C01155g or KLLA0D11352g.
- H(+) + ADP + beta-D-fructofuranose 6-phosphate(2-) ⇌ beta-D-fructofuranose + ATP in the intracellular. ATP:D-fructose 6-phosphotransferase (EC 2.7.1.1, 2.7.1.4), encoded by KLLA0C01155g or KLLA0D11352g.
- beta-D-fructofuranose 6-phosphate(2-) ⇌ D-mannopyranose 6-phosphate(2-) in the intracellular. D-mannose-6-phosphate aldose-ketose-isomerase (EC 5.3.1.8), encoded by KLLA0D13728g.
- H(+) + D-mannopyranose 6-phosphate(2-) + ADP ⇌ D-mannopyranose + ATP in the intracellular. ATP:D-mannose 6-phosphotransferase (EC 2.7.1.1, 2.7.1.7), encoded by KLLA0C01155g or KLLA0D11352g.
- 2 H(+) + D-mannopyranose 6-phosphate(2-) + Protein histidine ⇌ D-mannopyranose + Protein N(pi)-phospho-L-histidine in the intracellular. Protein-N(pai)-phosphohistidine:sugar N(pai)-phosphotransferase (EC 2.7.1.69), encoded by KLLA0C01155g or KLLA0D11352g.
- alpha-D-mannose 1-phosphate(2-) ⇌ D-mannopyranose 6-phosphate(2-) in the intracellular. D-mannose 6-phosphate 1,6-phosphomutase (EC 5.4.2.8), encoded by KLLA0D05709g.
- H2O + N-acetyl-D-glucosamine 6-phosphate ⇌ acetate + 2-ammonio-2-deoxy-D-glucopyranose 6-phosphate(1-) in the intracellular. N-Acetyl-D-glucosamine-6-phosphate amidohydrolase (EC 3.5.1.25), encoded by KLLA0D07700g.
- H2O + chitin ⇌ acetate + chitosan in the intracellular. Chitin amidohydrolase (EC 3.5.1.41), encoded by KLLA0C17226g.
- 2 ferrocytochrome b5 + NAD(+) ⇌ NADH(2-) + 2 ferricytochrome b5 in the intracellular. NADH:ferricytochrome-b5 oxidoreductase (EC 1.6.2.2), encoded by KLLA0D04488g or KLLA0F27621g.
- H(+) + GTP + alpha-D-mannose 1-phosphate(2-) ⇌ diphosphate(3-) + GDP-alpha-D-mannose in the intracellular. GTP:alpha-D-mannose-1-phosphate guanylyltransferase (EC 2.7.7.13), encoded by KLLA0E05435g.
- H(+) + GDP-alpha-D-mannose + phosphate ⇌ H(+) + GDP(2-) + alpha-D-mannose 1-phosphate(2-) in the intracellular. GDP:D-mannose-1-phosphate guanylyltransferase (EC 2.7.7.22), encoded by KLLA0E05435g.
- H2O + chitin ⇌ N-acetyl-D-glucosaminide + chitin in the intracellular. [1,4-(N-Acetyl-beta-D-glucosaminyl)]n glycanohydrolase (EC 3.2.1.14), encoded by KLLA0C04730g or KLLA0E02333g.
- H2O + chitin ⇌ N-acetyl-D-glucosamine + chitin in the intracellular. D-Mannitol:NAD+ 2-oxidoreductase (EC 3.2.1.14), encoded by KLLA0C04730g or KLLA0E02333g.
- UDP + chitin ⇌ UDP-N-acetyl-alpha-D-glucosamine(2-) + chitin in the intracellular. UDP-N-acetyl-D-glucosamine:chitin 4-beta-N-acetylglucosaminyl-transferase (EC 2.4.1.16), encoded by KLLA0D03498g or KLLA0D03542g or KLLA0F20966g.

Genes: KLLA0E23519g, KLLA0B12694g, KLLA0D01573g, KLLA0C01155g, KLLA0D11352g, KLLA0F25652g, KLLA0D13728g, KLLA0D05709g, KLLA0E05435g, KLLA0F08415g, KLLA0F08437g, KLLA0F08393g, KLLA0F13596g, KLLA0D00858g, KLLA0E01673g, KLLA0D07700g, KLLA0D04488g, KLLA0F27621g, KLLA0C04730g, KLLA0E02333g, KLLA0C17226g, KLLA0D03498g, KLLA0D03542g, KLLA0F20966g